Transport in Escherichia coli K-12 (part 3 of 4)
Subsystem of Escherichia coli K12 SEED model (ModelSEED/ProjectNotebooks), a genome-scale metabolic model of Escherichia coli K-12. It holds 693 reactions and 389 genes.
The model file names no subsystems; reactions are grouped by the subsystem or pathway that their identifiers have in BiGG, VMH, KEGG or MetaCyc, so a group may be only a fragment of its pathway.

345. D-glucuronat transport via diffusion (extracellular to periplasm) (rxn08623)
   Glucuronate [extracellular] <-> Glucuronate [perisplam]
   Genes: (peg.236) or (peg.914) or (peg.1367) or (peg.2190)

346. D-glucuronate transport via proton symport, reversible (periplasm) (rxn08622), EC 2.A.1.14.-
   H+ [perisplam] + Glucuronate [perisplam] <-> H+ [cytosol] + Glucuronate [cytosol]
   Genes: (peg.3830) or (peg.3040)

347. L-glutamine transport via diffusion (extracellular to periplasm) (rxn08625)
   L-Glutamine [extracellular] <-> L-Glutamine [perisplam]
   Genes: (peg.914) or (peg.1367) or (peg.2190) or (peg.236)

348. L-glutamine transport via ABC system (periplasm) (rxn08624), EC 3.6.3.21, 7.4.2.1
   H2O [cytosol] + ATP [cytosol] + L-Glutamine [perisplam] -> ADP [cytosol] + Phosphate [cytosol] + L-Glutamine [cytosol] + H+ [cytosol]
   Genes: peg.797 and peg.796 and peg.795

349. L-glutamate transport via diffusion (extracellular to periplasm) (rxn08633)
   L-Glutamate [extracellular] <-> L-Glutamate [perisplam]
   Genes: (peg.236) or (peg.914) or (peg.1367) or (peg.2190)

350. L-glutamate transport via ABC system (periplasm) (rxn08627), EC 3.6.3.21
   H2O [cytosol] + ATP [cytosol] + L-Glutamate [perisplam] -> ADP [cytosol] + Phosphate [cytosol] + L-Glutamate [cytosol] + H+ [cytosol]
   Genes: peg.656 and peg.655 and peg.654 and peg.653

351. Na+/glutamate symport (periplasm) (rxn08632)
   L-Glutamate [perisplam] + Na+ [perisplam] -> L-Glutamate [cytosol] + Na+ [cytosol]
   Genes: peg.3589

352. Glyceraldehyde transport via diffusion (extracellular to periplasm) (rxn08635)
   D-Glyceraldehyde [extracellular] <-> D-Glyceraldehyde [perisplam]
   Genes: (peg.236) or (peg.914) or (peg.1367) or (peg.2190)

353. Glyceraldehyde facilitated diffusion (periplasm) (rxn08636)
   D-Glyceraldehyde [perisplam] <-> D-Glyceraldehyde [cytosol]
   Genes: peg.3846

354. Glycine betaine transport via diffusion (extracellular to periplasm) (rxn08639)
   BET [extracellular] <-> BET [perisplam]
   Genes: (peg.236) or (peg.914) or (peg.1367) or (peg.2190)

355. Glycine betaine transport via ABC system (periplasm) (rxn08637), EC 3.A.1.12.-
   H2O [cytosol] + ATP [cytosol] + BET [perisplam] -> ADP [cytosol] + Phosphate [cytosol] + H+ [cytosol] + BET [cytosol]
   Genes: peg.2102 and peg.2103 and peg.2104 and peg.2105

356. Glycine betaine transport via proton symport (periplasm) (rxn08638), EC 2.A.1.6.-
   H+ [perisplam] + BET [perisplam] -> H+ [cytosol] + BET [cytosol]
   Genes: peg.1784

357. Glycerol-2-phosphate transport via diffusion (extracellular to periplasm) (rxn08640)
   Glycerol 2-phosphate [extracellular] <-> Glycerol 2-phosphate [perisplam]
   Genes: (peg.236) or (peg.914) or (peg.1367) or (peg.2190)

358. Glycerol-3-phosphate transport via diffusion (extracellular to periplasm) (rxn08643)
   Glycerol-3-phosphate [extracellular] <-> Glycerol-3-phosphate [perisplam]
   Genes: (peg.236) or (peg.914) or (peg.1367) or (peg.2190)

359. sn-Glycerol 3-phosphate transport via ABC system (periplasm) (rxn08641), EC 3.6.3.20, 7.6.2.j
   H2O [cytosol] + ATP [cytosol] + Glycerol-3-phosphate [perisplam] -> ADP [cytosol] + Phosphate [cytosol] + H+ [cytosol] + Glycerol-3-phosphate [cytosol]
   Genes: peg.3385 and peg.3386 and peg.3383 and peg.3384

360. Glycerol-3-phosphate : phosphate antiporter (periplasm) (rxn08642)
   Phosphate [cytosol] + Glycerol-3-phosphate [perisplam] -> Phosphate [perisplam] + Glycerol-3-phosphate [cytosol]
   Genes: peg.2213

361. D-glycerate transport via diffusion (extracellular to periplasm) (rxn08645)
   Glycerate [extracellular] <-> Glycerate [perisplam]
   Genes: (peg.236) or (peg.914) or (peg.1367) or (peg.2190)

362. D-glycerate transport via proton symport, reversible (periplasm) (rxn08644)
   H+ [perisplam] + Glycerate [perisplam] <-> H+ [cytosol] + Glycerate [cytosol]
   Genes: (peg.3072) or (peg.2745)

363. glycolate transport via diffusion (extracellular to periplasm) (rxn08653)
   Glycolate [extracellular] <-> Glycolate [perisplam]
   Genes: (peg.236) or (peg.914) or (peg.1367) or (peg.2190)

364. glycolate transport via proton symport, reversible (periplasm) (rxn08651)
   H+ [perisplam] + Glycolate [perisplam] <-> H+ [cytosol] + Glycolate [cytosol]
   Genes: (peg.3539) or (peg.2925)

365. glycolate transport via sodium symport (periplasm) (rxn08652)
   Glycolate [perisplam] + Na+ [perisplam] -> Glycolate [cytosol] + Na+ [cytosol]
   Genes: peg.3977

366. Glycine transport via diffusion (extracellular to periplasm) (rxn08662)
   Glycine [extracellular] <-> Glycine [perisplam]
   Genes: (peg.236) or (peg.914) or (peg.1367) or (peg.2190)

367. glycine transport in via proton symport (periplasm) (rxn08660), EC 2.A.3.1.-
   Glycine [perisplam] + H+ [perisplam] -> Glycine [cytosol] + H+ [cytosol]
   Genes: (peg.1784) or (peg.4118)

368. glycine transport in via sodium symport (periplasm) (rxn08661)
   Glycine [perisplam] + Na+ [perisplam] -> Glycine [cytosol] + Na+ [cytosol]
   Genes: peg.7

369. GMP transport via diffusion (extracellular to periplasm) (rxn08664)
   GMP [extracellular] <-> GMP [perisplam]
   Genes: (peg.236) or (peg.914) or (peg.1367) or (peg.2190)

370. guanosine transport via diffusion (extracellular to periplasm) (rxn08672)
   Guanosine [extracellular] <-> Guanosine [perisplam]
   Genes: (peg.236) or (peg.914) or (peg.1367) or (peg.2190)

371. guanosine transport in via proton symport (periplasm) (rxn08671)
   H+ [perisplam] + Guanosine [perisplam] -> H+ [cytosol] + Guanosine [cytosol]
   Genes: peg.2915

372. glutathione (ox) transport via diffusion (extracellular to periplasm) (rxn08674)
   Oxidized glutathione [extracellular] <-> Oxidized glutathione [perisplam]
   Genes: (peg.236) or (peg.914) or (peg.1367) or (peg.2190)

373. glutathione transport via diffusion (extracellular to periplasm) (rxn08677)
   GSH [extracellular] <-> GSH [perisplam]
   Genes: (peg.236) or (peg.914) or (peg.1367) or (peg.2190)

374. Reduced glutathione via ABC system (periplasm) (rxn08676), EC 7.4.2.i
   H2O [cytosol] + ATP [cytosol] + GSH [perisplam] -> ADP [cytosol] + Phosphate [cytosol] + GSH [cytosol] + H+ [cytosol]
   Genes: peg.815 and peg.816 and peg.817 and peg.818

375. glutathione export via ABC system (cytoplasm to periplasm) (rxn08675), EC 3.6.3.M9
   H2O [cytosol] + ATP [cytosol] + GSH [cytosol] -> ADP [cytosol] + Phosphate [cytosol] + GSH [perisplam] + H+ [cytosol]
   Genes: peg.871 and peg.872

376. GTP transport via diffusion (extracellular to periplasm) (rxn08680)
   GTP [extracellular] <-> GTP [perisplam]
   Genes: (peg.236) or (peg.914) or (peg.1367) or (peg.2190)

377. Guanine transport via diffusion (extracellular to periplasm) (rxn08682)
   Guanine [extracellular] <-> Guanine [perisplam]
   Genes: peg.408

378. guanine transport in via proton symport (periplasm) (rxn08681)
   H+ [perisplam] + Guanine [perisplam] -> H+ [cytosol] + Guanine [cytosol]
   Genes: peg.3590

379. Guanine transport via diffusion (periplasm) (rxn08683)
   Guanine [perisplam] <-> Guanine [cytosol]
   Genes: unknown gene

380. hydrogen peroxide transport via diffusion (external) (rxn08685)
   H2O2 [extracellular] <-> H2O2 [perisplam]
   Genes: (peg.236) or (peg.914) or (peg.1367) or (peg.2190)

381. H2O transport via diffusion (extracellular to periplasm) (rxn08686)
   H2O [extracellular] <-> H2O [perisplam]
   Genes: (peg.1367) or (peg.914) or (peg.2190) or (peg.236) or (peg.3795) or (peg.1307) or (peg.942) or (spontaneous)

382. H2O transport via diffusion (periplasm) (rxn08687)
   H2O [perisplam] <-> H2O [cytosol]
   Genes: (peg.861) or (spontaneous)

383. h2s transport (periplasm) (rxn08689)
   H2S [cytosol] -> H2S [perisplam]
   Genes: none (spontaneous)

384. h2s transport via diffusion (extracellular to periplasm) (rxn08690)
   H2S [extracellular] <-> H2S [perisplam]
   Genes: (peg.236) or (peg.914) or (peg.1367) or (peg.2190)

385. hydrogen transport via diffusion (extracellular to periplasm) (rxn08691)
   H2 [extracellular] <-> H2 [perisplam]
   Genes: (peg.236) or (peg.914) or (peg.1367) or (peg.2190)

386. hydrogen transport diffusion (periplasm) (rxn08692)
   H2 [perisplam] <-> H2 [cytosol]
   Genes: none (spontaneous)

387. hydrogenase (ubiquinone-8: 2 protons) (periplasm) (rxn08734), EC 1.18.99.1
   2 H+ [cytosol] + H2 [cytosol] + Ubiquinone-8 [cytosol] -> 2 H+ [perisplam] + Ubiquinol-8 [cytosol]
   Genes: (peg.956 and peg.957 and peg.958) or (peg.2944 and peg.2947) or (peg.2674 and peg.2675 and peg.2676 and peg.2677 and peg.2678 and peg.2679)

388. 3-hydroxycinnamic acid transport via diffusion (extracellular to periplasm) (rxn08702)
   3-Coumaric acid [extracellular] <-> 3-Coumaric acid [perisplam]
   Genes: (peg.236) or (peg.914) or (peg.1367) or (peg.2190)

389. 3-hydroxycinnamic acid transport via proton symport, reversible (periplasm) (rxn08701)
   H+ [perisplam] + 3-Coumaric acid [perisplam] <-> H+ [cytosol] + 3-Coumaric acid [cytosol]
   Genes: peg.350

390. Hexadecanoate transport via facilitated irreversible diffusion (extracellular to periplasm) (rxn08704)
   Palmitate [extracellular] -> Palmitate [perisplam]
   Genes: peg.2317

391. fatty-acid-CoA ligase (hexadecanoate transport via vectoral Co-A coupling) (rxn08452), EC 6.2.1.3
   ATP [cytosol] + CoA [cytosol] + H+ [perisplam] + Palmitate [perisplam] -> PPi [cytosol] + AMP [cytosol] + Palmitoyl-CoA [cytosol]
   Genes: (peg.1685) or (peg.1788)

392. Hexadecenoate transport via facilitated irreversible diffusion (extracellular to periplasm) (rxn08705)
   hexadecenoate [extracellular] -> hexadecenoate [perisplam]
   Genes: peg.2317

393. fatty-acid-CoA ligase (hexadecenoate transport via vectoral Co-A coupling) (rxn08453), EC 6.2.1.3
   ATP [cytosol] + CoA [cytosol] + H+ [perisplam] + hexadecenoate [perisplam] -> PPi [cytosol] + AMP [cytosol] + Hexadecenoyl-CoA [cytosol]
   Genes: (peg.1788) or (peg.1685)

394. Mercury (Hg+2) ABC transporter (periplasm) (rxn08715)
   H2O [cytosol] + ATP [cytosol] + Hg2+ [cytosol] -> ADP [cytosol] + Phosphate [cytosol] + H+ [cytosol] + Hg2+ [perisplam]
   Genes: peg.3402

395. mercury (Hg+2) transport via diffusion (extracellular to periplasm) (rxn08717)
   Hg2+ [extracellular] <-> Hg2+ [perisplam]
   Genes: (peg.236) or (peg.914) or (peg.1367) or (peg.2190)

396. mercury (Hg+2) transport out via proton antiport (periplasm) (rxn08716)
   H+ [perisplam] + Hg2+ [cytosol] -> H+ [cytosol] + Hg2+ [perisplam]
   Genes: peg.3834

397. L-histidine transport via diffusion (extracellular to periplasm) (rxn08721)
   L-Histidine [extracellular] <-> L-Histidine [perisplam]
   Genes: (peg.236) or (peg.914) or (peg.1367) or (peg.2190)

398. L-histidine transport via ABC system (periplasm) (rxn08718), EC 3.6.3.21
   H2O [cytosol] + ATP [cytosol] + L-Histidine [perisplam] -> ADP [cytosol] + Phosphate [cytosol] + H+ [cytosol] + L-Histidine [cytosol]
   Genes: peg.2283 and peg.2281 and peg.2280 and peg.2282

399. L-histidine reversible transport via proton symport (periplasm) (rxn08719)
   H+ [perisplam] + L-Histidine [perisplam] <-> H+ [cytosol] + L-Histidine [cytosol]
   Genes: peg.112

400. L-homoserineserine efflux via proton symport (rxn08722)
   H+ [perisplam] + L-Homoserine [cytosol] -> H+ [cytosol] + L-Homoserine [perisplam]
   Genes: (peg.799) or (peg.3750)

401. L-homoserine transport via diffusion (extracellular to periplasm) (rxn08723)
   L-Homoserine [extracellular] <-> L-Homoserine [perisplam]
   Genes: (peg.236) or (peg.914) or (peg.1367) or (peg.2190)

402. 3-(3-hydroxyphenyl)propionate transport via diffusion (extracellular to periplasm) (rxn08726)
   Dihydro-3-coumaric acid [extracellular] <-> Dihydro-3-coumaric acid [perisplam]
   Genes: (peg.236) or (peg.914) or (peg.1367) or (peg.2190)

403. 3-(3-hydroxyphenyl)propionate transport via proton symport, reversible (periplasm) (rxn08725)
   H+ [perisplam] + Dihydro-3-coumaric acid [perisplam] <-> H+ [cytosol] + Dihydro-3-coumaric acid [cytosol]
   Genes: peg.350

404. proton transport via diffusion (extracellular to periplasm) (rxn08730)
   H+ [extracellular] <-> H+ [perisplam]
   Genes: (peg.914) or (peg.1367) or (peg.2190) or (peg.236)

405. Hexanoate transport via diffusion (extracellular to periplasm) (rxn08732)
   Hexanoate [extracellular] <-> Hexanoate [perisplam]
   Genes: (peg.236) or (peg.914) or (peg.1367) or (peg.2190)

406. fatty-acid-CoA ligase (hexanoate transport via vectoral Co-A coupling) (rxn08456), EC 6.2.1.3
   ATP [cytosol] + CoA [cytosol] + H+ [perisplam] + Hexanoate [perisplam] -> PPi [cytosol] + AMP [cytosol] + Hexanoyl-CoA [cytosol]
   Genes: (peg.1788) or (peg.1685)

407. hexanoate transport via proton symport, reversible (periplasm) (rxn08714)
   H+ [perisplam] + Hexanoate [perisplam] <-> H+ [cytosol] + Hexanoate [cytosol]
   Genes: peg.2198

408. Hypoxanthine transport via diffusion (extracellular to periplasm) (rxn08737)
   HYXN [extracellular] <-> HYXN [perisplam]
   Genes: (peg.236) or (peg.914) or (peg.1367) or (peg.2190)

409. Hypoxanthine transport (periplasm) (rxn08738)
   HYXN [perisplam] <-> HYXN [cytosol]
   Genes: unknown gene

410. L-idonate transport via diffusion (extracellular to periplasm) (rxn08743)
   L-Idonate [extracellular] <-> L-Idonate [perisplam]
   Genes: (peg.236) or (peg.914) or (peg.1367) or (peg.2190)

411. L-idonate transport via proton symport, reversible (periplasm) (rxn08742), EC 3.6.3.-
   H+ [perisplam] + L-Idonate [perisplam] <-> H+ [cytosol] + L-Idonate [cytosol]
   Genes: peg.4175

412. L-isoleucine transport via diffusion (extracellular to periplasm) (rxn08747)
   L-Isoleucine [extracellular] <-> L-Isoleucine [perisplam]
   Genes: (peg.236) or (peg.914) or (peg.1367) or (peg.2190)

413. L-isoleucine transport via ABC system (periplasm) (rxn08745), EC 3.6.3.22
   H2O [cytosol] + ATP [cytosol] + L-Isoleucine [perisplam] -> ADP [cytosol] + Phosphate [cytosol] + H+ [cytosol] + L-Isoleucine [cytosol]
   Genes: peg.3387 and peg.3388 and peg.3390 and peg.3393 and peg.3389

414. L-isoleucine reversible transport via proton symport (periplasm) (rxn08746)
   H+ [perisplam] + L-Isoleucine [perisplam] <-> H+ [cytosol] + L-Isoleucine [cytosol]
   Genes: peg.398

415. IMP transport via diffusion (extracellular to periplasm) (rxn08749)
   IMP [extracellular] <-> IMP [perisplam]
   Genes: (peg.236) or (peg.914) or (peg.1367) or (peg.2190)

416. Indole transport via proton symport, irreversible (periplasm) (rxn08750)
   H+ [cytosol] + indol [cytosol] -> H+ [perisplam] + indol [perisplam]
   Genes: peg.3207 and peg.3208

417. Indole transport via diffusion (extracellular to periplasm) (rxn08751)
   indol [extracellular] <-> indol [perisplam]
   Genes: (peg.236) or (peg.914) or (peg.1367) or (peg.2190)

418. Indole transport via proton symport, irreversible (periplasm) (rxn08750)
   H+ [cytosol] + indol [cytosol] -> H+ [perisplam] + indol [perisplam]
   Genes: peg.3207 and peg.3208

419. inosine transport via diffusion (extracellular to periplasm) (rxn08754)
   Inosine [extracellular] <-> Inosine [perisplam]
   Genes: peg.408

420. inosine transport in via proton symport (periplasm) (rxn08753)
   H+ [perisplam] + Inosine [perisplam] -> H+ [cytosol] + Inosine [cytosol]
   Genes: peg.2915

421. inosine transport in via proton symport (periplasm) (rxn08753)
   H+ [perisplam] + Inosine [perisplam] -> H+ [cytosol] + Inosine [cytosol]
   Genes: peg.2915

422. inositol transport via diffusion (extracellular to periplasm) (rxn08755)
   L-Inositol [extracellular] <-> L-Inositol [perisplam]
   Genes: (peg.236) or (peg.914) or (peg.1367) or (peg.2190)

423. Na+/myo-inositol symporter (periplasm) (rxn08752)
   L-Inositol [perisplam] + Na+ [perisplam] -> L-Inositol [cytosol] + Na+ [cytosol]
   Genes: peg.3616

424. isethionate transport via ABC system (periplasm) (rxn08758)
   H2O [cytosol] + ATP [cytosol] + Isethionate [perisplam] -> ADP [cytosol] + Phosphate [cytosol] + H+ [cytosol] + Isethionate [cytosol]
   Genes: (peg.362 and peg.363 and peg.364) or (peg.921 and peg.918 and peg.919)

425. KDO(2)-lipid IV A transport via ABC system (periplasm) (rxn08760)
   H2O [cytosol] + ATP [cytosol] + kdo2-lipid iva [cytosol] -> ADP [cytosol] + Phosphate [cytosol] + H+ [cytosol] + kdo2-lipid iva [perisplam]
   Genes: peg.899

426. KDO(2)-lipid IV A transport via vector (periplasm to extracellular) (rxn08761)
   kdo2-lipid iva [perisplam] -> kdo2-lipid iva [extracellular]
   Genes: unknown gene

427. Potassium ABC transporter (periplasm) (rxn08762), EC 3.6.3.10, 3.6.3.12, 7.2.2.d
   H2O [cytosol] + ATP [cytosol] + K+ [perisplam] -> ADP [cytosol] + Phosphate [cytosol] + H+ [cytosol] + K+ [cytosol]
   Genes: peg.689 and peg.688 and peg.687

428. potassium transport in via proton symport (periplasm) (rxn08769), EC 2.A.37.-.-
   H+ [perisplam] + K+ [perisplam] -> H+ [cytosol] + K+ [cytosol]
   Genes: (peg.1237) or (peg.1279 and peg.3223 and peg.1353) or (peg.3685) or (peg.1279 and peg.3223 and peg.3775)

429. potassium transport out via proton antiport (periplasm) (rxn08770), EC 2.A.37.-.-
   H+ [perisplam] + K+ [cytosol] -> H+ [cytosol] + K+ [perisplam]
   Genes: (peg.1205) or (peg.828) or (peg.3285) or (peg.48)

430. potassium transport via diffusion (extracellular to periplasm) (rxn08771), EC 1.A.1.-.-
   K+ [extracellular] <-> K+ [perisplam]
   Genes: (peg.236) or (peg.914) or (peg.1367) or (peg.2190)

431. Lactose transport via diffusion (extracellular to periplasm) (rxn08780)
   LACT [extracellular] <-> LACT [perisplam]
   Genes: (peg.236) or (peg.914) or (peg.1367) or (peg.2190)

432. Lactose transport via proton symport (periplasm) (rxn08781)
   H+ [perisplam] + LACT [perisplam] <-> H+ [cytosol] + LACT [cytosol]
   Genes: peg.340

433. Lactose transport via proton aniport (periplasm) (rxn08779)
   H+ [perisplam] + LACT [cytosol] -> H+ [cytosol] + LACT [perisplam]
   Genes: (peg.2145) or (peg.71) or (peg.1515)

434. L-leucine transport via diffusion (extracellular to periplasm) (rxn08786)
   L-Leucine [extracellular] <-> L-Leucine [perisplam]
   Genes: (peg.236) or (peg.914) or (peg.1367) or (peg.2190)

435. L-leucine transport via ABC system (periplasm) (rxn08784), EC 3.6.3.22
   H2O [cytosol] + ATP [cytosol] + L-Leucine [perisplam] -> ADP [cytosol] + Phosphate [cytosol] + H+ [cytosol] + L-Leucine [cytosol]
   Genes: (peg.3387 and peg.3388 and peg.3390 and peg.3391 and peg.3389) or (peg.3387 and peg.3388 and peg.3390 and peg.3393 and peg.3389)

436. L-leucine reversible transport via proton symport (periplasm) (rxn08785)
   H+ [perisplam] + L-Leucine [perisplam] <-> H+ [cytosol] + L-Leucine [cytosol]
   Genes: peg.398

437. lipid A transport via ABC system (periplasm) (rxn08787), EC 3.6.3.39
   H2O [cytosol] + ATP [cytosol] + kdo2-lipid a [cytosol] -> ADP [cytosol] + Phosphate [cytosol] + H+ [cytosol] + kdo2-lipid a [perisplam]
   Genes: peg.899

438. lipid A transport via vector (periplasm to extracellular) (rxn08791)
   kdo2-lipid a [perisplam] -> kdo2-lipid a [extracellular]
   Genes: unknown gene

439. lipid (cold) A transport via ABC system (periplasm) (rxn08788)
   H2O [cytosol] + ATP [cytosol] + cold adapted KDO(2)-lipid (A) [cytosol] -> ADP [cytosol] + Phosphate [cytosol] + H+ [cytosol] + cold adapted KDO(2)-lipid (A) [perisplam]
   Genes: peg.899

440. cold lipid A transport via vector (periplasm to extracellular) (rxn08218)
   cold adapted KDO(2)-lipid (A) [perisplam] -> cold adapted KDO(2)-lipid (A) [extracellular]
   Genes: unknown gene

441. L-lactate transport via diffusion (extracellular to periplasm) (rxn08795)
   L-Lactate [extracellular] <-> L-Lactate [perisplam]
   Genes: (peg.236) or (peg.914) or (peg.1367) or (peg.2190)

442. L-lactate reversible transport via proton symport (periplasm) (rxn08794)
   H+ [perisplam] + L-Lactate [perisplam] <-> H+ [cytosol] + L-Lactate [cytosol]
   Genes: (peg.3539) or (peg.2925)

443. L-lysine transport via diffusion (extracellular to periplasm) (rxn08856)
   L-Lysine [extracellular] <-> L-Lysine [perisplam]
   Genes: (peg.236) or (peg.914) or (peg.1367) or (peg.2190)

444. Lysine/Cadaverine antiporter (periplasm) (rxn08187)
   L-Lysine [perisplam] + H+ [perisplam] + Cadaverine [cytosol] -> L-Lysine [cytosol] + H+ [cytosol] + Cadaverine [perisplam]
   Genes: peg.4044

445. L-lysine transport out via proton antiport (cytoplasm to periplasm) (rxn08855)
   L-Lysine [cytosol] + H+ [perisplam] -> L-Lysine [perisplam] + H+ [cytosol]
   Genes: peg.2874

446. L-lysine transport via ABC system (periplasm) (rxn08853), EC 3.6.3.21
   H2O [cytosol] + ATP [cytosol] + L-Lysine [perisplam] -> ADP [cytosol] + Phosphate [cytosol] + L-Lysine [cytosol] + H+ [cytosol]
   Genes: peg.2284 and peg.2281 and peg.2280 and peg.2282

447. L-lysine transport in via proton symport (periplasm) (rxn08854)
   L-Lysine [perisplam] + H+ [perisplam] -> L-Lysine [cytosol] + H+ [cytosol]
   Genes: peg.2131

448. L-Lyxose transport via diffusion (extracellular to periplasm) (rxn08859)
   L-Lyxose [extracellular] <-> L-Lyxose [perisplam]
   Genes: (peg.236) or (peg.914) or (peg.1367) or (peg.2190)

449. L-Lyxose transport via proton symport (periplasm) (rxn08858)
   H+ [perisplam] + L-Lyxose [perisplam] -> H+ [cytosol] + L-Lyxose [cytosol]
   Genes: peg.3828

450. D-Malate transport via diffusion (extracellular to periplasm) (rxn08864)
   D-Malate [extracellular] <-> D-Malate [perisplam]
   Genes: (peg.1367) or (peg.914) or (peg.2190) or (peg.236)

451. D-Malate transport via proton symport (2 H) (periplasm) (rxn08863)
   2 H+ [perisplam] + D-Malate [perisplam] -> 2 H+ [cytosol] + D-Malate [cytosol]
   Genes: peg.3461

452. Malate transport via proton symport (2 H) (periplasm) (rxn08865)
   2 H+ [perisplam] + L-Malate [perisplam] -> 2 H+ [cytosol] + L-Malate [cytosol]
   Genes: peg.3461

453. Malate transport via proton symport (3 H) (periplasm) (rxn08866)
   3 H+ [perisplam] + L-Malate [perisplam] -> 3 H+ [cytosol] + L-Malate [cytosol]
   Genes: (peg.4049) or (peg.4035)

454. maltohexaose transport via diffusion (extracellular to periplasm) irreversible (rxn08870)
   Maltohexaose [extracellular] -> Maltohexaose [perisplam]
   Genes: peg.3945

455. maltohexaose transport via ABC system (periplasm) (rxn08869)
   H2O [cytosol] + ATP [cytosol] + Maltohexaose [perisplam] -> ADP [cytosol] + Phosphate [cytosol] + H+ [cytosol] + Maltohexaose [cytosol]
   Genes: peg.3943 and peg.3942 and peg.3941 and peg.3944

456. maltopentaoseMaltotriose transport via diffusion (extracellular to periplasm) irreversible (rxn08873)
   Maltopentaose [extracellular] -> Maltopentaose [perisplam]
   Genes: peg.3945

457. maltopentaose transport via ABC system (periplasm) (rxn08871)
   H2O [cytosol] + ATP [cytosol] + Maltopentaose [perisplam] -> ADP [cytosol] + Phosphate [cytosol] + H+ [cytosol] + Maltopentaose [cytosol]
   Genes: peg.3943 and peg.3942 and peg.3941 and peg.3944

458. maltoseMaltotriose transport via diffusion (extracellular to periplasm) irreversible (rxn08874)
   Maltose [extracellular] -> Maltose [perisplam]
   Genes: peg.3945

459. maltose transport via ABC system (periplasm) (rxn08867), EC 3.6.3.18, 3.6.3.19, 3.A.1.1.-
   H2O [cytosol] + ATP [cytosol] + Maltose [perisplam] -> ADP [cytosol] + Phosphate [cytosol] + H+ [cytosol] + Maltose [cytosol]
   Genes: peg.3943 and peg.3942 and peg.3941 and peg.3944

460. maltose transport via PEP:Pyr PTS (periplasm) (rxn08872)
   Phosphoenolpyruvate [cytosol] + Maltose [perisplam] -> Pyruvate [cytosol] + maltose-6-phosphate [cytosol]
   Genes: peg.2385 and peg.1607 and peg.2383 and peg.2384

461. Maltotriose transport via diffusion (extracellular to periplasm) irreversible (rxn08876)
   Amylotriose [extracellular] -> Amylotriose [perisplam]
   Genes: peg.3945

462. Maltotriose transport via ABC system (periplasm) (rxn08875), EC 3.6.3.18
   H2O [cytosol] + ATP [cytosol] + Amylotriose [perisplam] -> ADP [cytosol] + Phosphate [cytosol] + H+ [cytosol] + Amylotriose [cytosol]
   Genes: peg.3943 and peg.3942 and peg.3941 and peg.3944

463. maltotetraoseMaltotriose transport via diffusion (extracellular to periplasm) irreversible (rxn08878)
   Maltotetraose [extracellular] -> Maltotetraose [perisplam]
   Genes: peg.3945

464. maltotetraose transport via ABC system (periplasm) (rxn08877), EC 3.6.3.18, 7.5.2.1
   H2O [cytosol] + ATP [cytosol] + Maltotetraose [perisplam] -> ADP [cytosol] + Phosphate [cytosol] + H+ [cytosol] + Maltotetraose [cytosol]
   Genes: peg.3943 and peg.3942 and peg.3941 and peg.3944

465. Mannose 6-phosphate transport via diffusion (extracellular to periplasm) (rxn08880)
   D-mannose-6-phosphate [extracellular] <-> D-mannose-6-phosphate [perisplam]
   Genes: (peg.236) or (peg.914) or (peg.1367) or (peg.2190)

466. Mannose-6-phosphate transport via phosphate antiport (periplasm) (rxn08879)
   2 Phosphate [cytosol] + D-mannose-6-phosphate [perisplam] -> 2 Phosphate [perisplam] + D-mannose-6-phosphate [cytosol]
   Genes: peg.3603

467. 2-O-alpha-mannosyl-D-glycerate transport via diffusion (extracellular to periplasm) (rxn08883)
   alpha-Mannosylglycerate [extracellular] <-> alpha-Mannosylglycerate [perisplam]
   Genes: (peg.236) or (peg.914) or (peg.1367) or (peg.2190)

468. 2-O-alpha-mannosyl-D-glycerate transport via PEP:Pyr PTS (periplasm) (rxn08882)
   Phosphoenolpyruvate [cytosol] + alpha-Mannosylglycerate [perisplam] -> Pyruvate [cytosol] + 2(alpha-D-Mannosyl-6-phosphate)-D-glycerate [cytosol]
   Genes: peg.723 and peg.2383 and peg.2384

469. D-mannose transport via diffusion (extracellular to periplasm) (rxn08886)
   D-Mannose [extracellular] <-> D-Mannose [perisplam]
   Genes: (peg.236) or (peg.914) or (peg.1367) or (peg.2190)

470. D-mannose transport via PEP:Pyr PTS (periplasm) (rxn08885)
   Phosphoenolpyruvate [cytosol] + D-Mannose [perisplam] -> Pyruvate [cytosol] + D-mannose-6-phosphate [cytosol]
   Genes: peg.1800 and peg.1801 and peg.1802 and peg.2383 and peg.2384

471. melibiose transport via diffusion (extracellular to periplasm) (rxn08908)
   Melibiose [extracellular] <-> Melibiose [perisplam]
   Genes: (peg.236) or (peg.914) or (peg.1367) or (peg.2190)

472. melibiose transport in via symport (periplasm) (rxn08906)
   H+ [perisplam] + Melibiose [perisplam] -> H+ [cytosol] + Melibiose [cytosol]
   Genes: peg.4032

473. melibiose transport in via antiport (periplasm) (rxn08907)
   H+ [perisplam] + Melibiose [cytosol] -> H+ [cytosol] + Melibiose [perisplam]
   Genes: peg.1515

474. D-methionine transport via diffusion (extracellular to periplasm) (rxn08911)
   D-Methionine [extracellular] <-> D-Methionine [perisplam]
   Genes: (peg.236) or (peg.914) or (peg.1367) or (peg.2190)

475. D-methionine transport via ABC system (periplasm) (rxn08910), EC 7.4.2.j
   H2O [cytosol] + ATP [cytosol] + D-Methionine [perisplam] -> ADP [cytosol] + Phosphate [cytosol] + H+ [cytosol] + D-Methionine [cytosol]
   Genes: peg.199 and peg.200 and peg.198

476. L-methionine S-oxide diffusion (extracellular) (rxn08915)
   L-Methionine Sulfoxide [extracellular] <-> L-Methionine Sulfoxide [perisplam]
   Genes: (peg.236) or (peg.914) or (peg.1367) or (peg.2190)

477. L-methionine S-oxide transport via ABC system (periplasm) (rxn08914)
   H2O [cytosol] + ATP [cytosol] + L-Methionine Sulfoxide [perisplam] -> ADP [cytosol] + Phosphate [cytosol] + H+ [cytosol] + L-Methionine Sulfoxide [cytosol]
   Genes: unknown gene

478. L-methionine R-oxide diffusion (extracellular) (rxn08917)
   L-methionine-R-sulfoxide [extracellular] <-> L-methionine-R-sulfoxide [perisplam]
   Genes: (peg.236) or (peg.914) or (peg.1367) or (peg.2190)

479. L-methionine R-oxide transport via ABC system (periplasm) (rxn08916)
   H2O [cytosol] + ATP [cytosol] + L-methionine-R-sulfoxide [perisplam] -> ADP [cytosol] + Phosphate [cytosol] + H+ [cytosol] + L-methionine-R-sulfoxide [cytosol]
   Genes: unknown gene

480. L-methionine transport via diffusion (extracellular to periplasm) (rxn08920)
   L-Methionine [extracellular] <-> L-Methionine [perisplam]
   Genes: (peg.236) or (peg.914) or (peg.1367) or (peg.2190)

481. L-methionine transport via ABC system (periplasm) (rxn08909), EC 3.6.3.22
   H2O [cytosol] + ATP [cytosol] + L-Methionine [perisplam] -> ADP [cytosol] + Phosphate [cytosol] + L-Methionine [cytosol] + H+ [cytosol]
   Genes: peg.199 and peg.200 and peg.198

482. magnesium (Mg+2) transport via diffusion (extracellular to periplasm) (rxn08922), EC 1.A.35.-.-
   Mg [extracellular] <-> Mg [perisplam]
   Genes: (peg.236) or (peg.914) or (peg.1367) or (peg.2190)

483. magnesium (Mg+2) transport in/out via proton antiport (periplasm) (rxn08921)
   2 H+ [cytosol] + Mg [perisplam] <-> 2 H+ [perisplam] + Mg [cytosol]
   Genes: unknown gene

484. magnesium (+2) transport in via diffusion (rxn08923), EC 1.A.35.-.-
   Mg [perisplam] -> Mg [cytosol]
   Genes: peg.3741

485. Magnesium (Mg+2) ABC transporter (ubtake, periplasm) (rxn08924), EC 3.6.3.2, 7.2.2.m
   H2O [cytosol] + ATP [cytosol] + Mg [perisplam] -> ADP [cytosol] + Phosphate [cytosol] + H+ [cytosol] + Mg [cytosol]
   Genes: peg.4152

486. myo-inositol phosphate transport via diffusion (extracellular to periplasm) (rxn08925)
   Phytate [extracellular] -> Phytate [perisplam]
   Genes: unknown gene

487. S-methyl-L-methionine transport via diffusion (extracellular to periplasm) (rxn08945)
   S-Methyl-L-methionine [extracellular] <-> S-Methyl-L-methionine [perisplam]
   Genes: (peg.236) or (peg.914) or (peg.1367) or (peg.2190)

488. S-methylmethionine permease (periplasm) (rxn08944)
   H+ [perisplam] + S-Methyl-L-methionine [perisplam] -> H+ [cytosol] + S-Methyl-L-methionine [cytosol]
   Genes: peg.255

489. mannitol transport via diffusion (extracellular to periplasm) (rxn08950)
   D-Mannitol [extracellular] <-> D-Mannitol [perisplam]
   Genes: (peg.236) or (peg.914) or (peg.1367) or (peg.2190)

490. mannitol transport via PEP:Pyr PTS (periplasm) (rxn08949)
   Phosphoenolpyruvate [cytosol] + D-Mannitol [perisplam] -> Pyruvate [cytosol] + D-mannitol-1-phosphate [cytosol]
   Genes: peg.3534 and peg.2383 and peg.2384

491. Manganese (Mn+2) transport via diffusion (extracellular to periplasm) (rxn08952)
   Mn2+ [extracellular] <-> Mn2+ [perisplam]
   Genes: (peg.236) or (peg.914) or (peg.1367) or (peg.2190)

492. manganese transport in via permease (no H+) (rxn08947)
   Mn2+ [perisplam] -> Mn2+ [cytosol]
   Genes: peg.2987

493. manganese (Mn+2) transport out via proton antiport (periplasm) (rxn08946)
   Mn2+ [cytosol] + H+ [perisplam] -> Mn2+ [perisplam] + H+ [cytosol]
   Genes: (peg.3834) or (peg.738)

494. manganese (Mn+2) transport in via proton symport (periplasm) (rxn08951), EC 2.A.55.-.-
   Mn2+ [perisplam] + H+ [perisplam] -> Mn2+ [cytosol] + H+ [cytosol]
   Genes: peg.2365

495. molybdate transport via diffusion (extracellular to periplasm) (rxn08956)
   Molybdate [extracellular] <-> Molybdate [perisplam]
   Genes: (peg.236) or (peg.914) or (peg.1367) or (peg.2190)

496. murein polymerizing transglycosylase (rxn08957)
   2 Undecaprenyl-diphospho-N-acetylmuramoyl--N-acetylglucosamine-L-ala-D-glu-meso-2-6-diaminopimeloyl-D-ala-D-ala [cytosol] -> 2 Bactoprenyl diphosphate [cytosol] + two linked disacharide pentapeptide murein units (uncrosslinked, middle of chain) [perisplam]
   Genes: (peg.2489) or (peg.150) or (peg.3331)

497. murein polymerizing transglycosylase 2 (three linked units) (rxn08958)
   Undecaprenyl-diphospho-N-acetylmuramoyl--N-acetylglucosamine-L-ala-D-glu-meso-2-6-diaminopimeloyl-D-ala-D-ala [cytosol] + two linked disacharide pentapeptide murein units (uncrosslinked, middle of chain) [perisplam] -> Bactoprenyl diphosphate [cytosol] + three linked disacharide pentapeptide murein units (uncrosslinked, middle of chain) [perisplam]
   Genes: (peg.150) or (peg.2489) or (peg.3331)

498. methanesulfonate transport via diffusion (extracellular to periplasm) (rxn08960)
   methanesulfonate [extracellular] <-> methanesulfonate [perisplam]
   Genes: (peg.236) or (peg.914) or (peg.1367) or (peg.2190)

499. methanesulfonate transport via ABC system (periplasm) (rxn08959)
   H2O [cytosol] + ATP [cytosol] + methanesulfonate [perisplam] -> ADP [cytosol] + Phosphate [cytosol] + H+ [cytosol] + methanesulfonate [cytosol]
   Genes: peg.921 and peg.918 and peg.919

500. nitrious oxide transport via diffusion (extracellular to periplasm) (rxn08966)
   Nitrous oxide [extracellular] <-> Nitrous oxide [perisplam]
   Genes: (peg.236) or (peg.914) or (peg.1367) or (peg.2190)

501. nitrious oxide transport (diffusion) (rxn08967)
   Nitrous oxide [perisplam] <-> Nitrous oxide [cytosol]
   Genes: none (spontaneous)

502. Nicotinic acid transport via diffusion (extracellular to periplasm) (rxn08969)
   Niacin [extracellular] <-> Niacin [perisplam]
   Genes: (peg.236) or (peg.914) or (peg.1367) or (peg.2190)

503. Nicotinic acid uptake (periplasm) (rxn08970)
   Niacin [perisplam] -> Niacin [cytosol]
   Genes: unknown gene

504. NADH dehydrogenase (ubiquinone-8 & 3 protons) (periplasm) (rxn08972), EC 1.6.5.3
   NADH [cytosol] + 4 H+ [cytosol] + Ubiquinone-8 [cytosol] -> NAD [cytosol] + 3 H+ [perisplam] + Ubiquinol-8 [cytosol]
   Genes: peg.2250 and peg.2251 and peg.2252 and peg.2253 and peg.2254 and peg.2255 and peg.2256 and peg.2257 and peg.2258 and peg.2259 and peg.2260 and peg.2261 and peg.2262

505. sodium proton antiporter (H:NA is 1.5) (periplasm) (rxn08982)
   3 H+ [perisplam] + 2 Na+ [cytosol] -> 3 H+ [cytosol] + 2 Na+ [perisplam]
   Genes: peg.1172

506. sodium proton antiporter (H:NA is 2) (periplasm) (rxn08983)
   2 H+ [perisplam] + Na+ [cytosol] -> 2 H+ [cytosol] + Na+ [perisplam]
   Genes: peg.19

507. sodium transport out via proton antiport (cytoplasm to periplasm) (rxn08984)
   H+ [perisplam] + Na+ [cytosol] -> H+ [cytosol] + Na+ [perisplam]
   Genes: (peg.828) or (peg.1205)

508. sodium transport via diffusion (extracellular to periplasm) (rxn08985)
   Na+ [extracellular] <-> Na+ [perisplam]
   Genes: (peg.236) or (peg.914) or (peg.1367) or (peg.2190)

509. ammonia transport via diffusion (extracellular to periplasm) (rxn08986)
   NH3 [extracellular] <-> NH3 [perisplam]
   Genes: (peg.236) or (peg.914) or (peg.1367) or (peg.2190)

510. ammonia reversible transport (periplasm) (rxn08987)
   NH3 [perisplam] <-> NH3 [cytosol]
   Genes: (peg.448) or (spontaneous)

511. nickel transport via diffusion (extracellular to periplasm) (rxn08991)
   Ni2+ [extracellular] <-> Ni2+ [perisplam]
   Genes: (peg.236) or (peg.914) or (peg.1367) or (peg.2190)

512. nickel (+2) transport in via permease (no H+) (rxn08992)
   Ni2+ [perisplam] -> Ni2+ [cytosol]
   Genes: peg.3741

513. Nickle (Ni+2) ABC transporter (periplasm) (rxn08989)
   H2O [cytosol] + ATP [cytosol] + Ni2+ [cytosol] -> ADP [cytosol] + Phosphate [cytosol] + H+ [cytosol] + Ni2+ [perisplam]
   Genes: peg.3402

514. nickel transport via ABC system (uptake, periplasm) (rxn08993), EC 3.6.3.24, 7.2.2.i
   H2O [cytosol] + ATP [cytosol] + Ni2+ [perisplam] -> ADP [cytosol] + Phosphate [cytosol] + H+ [cytosol] + Ni2+ [cytosol]
   Genes: (peg.3409 and peg.3410 and peg.3411 and peg.3412 and peg.3413) or (peg.4152)

515. nickle (Ni+2) transport out via proton antiport (periplasm) (rxn08990)
   H+ [perisplam] + Ni2+ [cytosol] -> H+ [cytosol] + Ni2+ [perisplam]
   Genes: (peg.3834) or (peg.738)

516. NMN transport via diffusion (extracellular to periplasm) (rxn08997)
   Nicotinamide ribonucleotide [extracellular] <-> Nicotinamide ribonucleotide [perisplam]
   Genes: (peg.236) or (peg.914) or (peg.1367) or (peg.2190)

517. NMN permease (periplasm) (rxn08995)
   Nicotinamide ribonucleotide [perisplam] -> Nicotinamide ribonucleotide [cytosol]
   Genes: peg.737

518. NMN transport via NMN glycohydrolase (periplasm) (rxn08996), EC 3.2.2.14
   H2O [cytosol] + Nicotinamide ribonucleotide [perisplam] -> H+ [cytosol] + ribose-5-phosphate [cytosol] + Nicotinamide [cytosol]
   Genes: unknown gene

519. Nitrate reductase (Ubiquinol-8) (periplasm) (rxn09001), EC 1.7.99.4
   2 H+ [cytosol] + Nitrate [cytosol] + Ubiquinol-8 [cytosol] -> H2O [cytosol] + 2 H+ [perisplam] + Nitrite [cytosol] + Ubiquinone-8 [cytosol]
   Genes: (peg.1451 and peg.1452 and peg.1453 and peg.1454) or (peg.1213 and peg.1214 and peg.1215 and peg.1216)

520. nitrate transport via diffusion (extracellular to periplasm) (rxn09005)
   Nitrate [extracellular] <-> Nitrate [perisplam]
   Genes: (peg.236) or (peg.914) or (peg.2190) or (peg.1367)

521. Nitrate reductase (Ubiquinol-8) (rxn09000), EC 1.7.99.4
   Nitrate [perisplam] + Ubiquinol-8 [cytosol] -> H2O [perisplam] + Nitrite [perisplam] + Ubiquinone-8 [cytosol]
   Genes: peg.2177 and peg.2180 and peg.2176 and peg.2179 and peg.2178

522. nitric oxide transport via diffusion (extracellular to periplasm) (rxn09008)
   NO [extracellular] <-> NO [perisplam]
   Genes: (peg.236) or (peg.914) or (peg.1367) or (peg.2190)

523. NO transport (diffusion) (rxn09009)
   NO [perisplam] <-> NO [cytosol]
   Genes: none (spontaneous)

524. O16 antigen (x4) core oligosaccharide lipid A transport (periplasm to extracellular) (rxn09020)
   (O16 antigen)x4 core oligosaccharide lipid A [perisplam] -> (O16 antigen)x4 core oligosaccharide lipid A [extracellular]
   Genes: unknown gene

525. O16 antigen (flippase, cytoplasm to periplasm) (rxn09026)
   O16 antigen undecaprenyl diphosphate [cytosol] -> O16 antigen undecaprenyl diphosphate [perisplam]
   Genes: peg.2013

526. superoxide anion transport via diffusion (extracellular to periplasm) (rxn09030)
   O2- [extracellular] <-> O2- [perisplam]
   Genes: (peg.236) or (peg.914) or (peg.1367) or (peg.2190)

527. oxygen transport via diffusion (extracellular to periplasm) (rxn09031)
   O2 [extracellular] <-> O2 [perisplam]
   Genes: (peg.236) or (peg.914) or (peg.1367) or (peg.2190)